A KEGG organism pathway
Organism: Streptomyces sp. S8 (Prokaryotes > Bacteria > Actinomycetota > Streptomyces)
Projected from a reference pathway through KEGG orthologs, so not all of it need apply to this organism.
Only part of this genome's gene assignments is listed here.

[Reactions]
- 2-Methylbut-2-enoyl-CoA => (2S,3S)-3-Hydroxy-2-methylbutanoyl-CoA. (2S,3S)-3-Hydroxy-2-methylbutanoyl-CoA <=> 2-Methylbut-2-enoyl-CoA + H2O (R04204, EC 4.2.1.17). Catalysed by enoyl-CoA hydratase: A6E92_08210.
- 2-Methylprop-2-enoyl-CoA => (S)-3-Hydroxyisobutyryl-CoA. 2-Methylprop-2-enoyl-CoA + H2O <=> (S)-3-Hydroxyisobutyryl-CoA (R04224, EC 4.2.1.17). Catalysed by enoyl-CoA hydratase: A6E92_08210.
- 3-Methylcrotonyl-CoA <=> 3-Hydroxyisovaleryl-CoA. 3-Hydroxyisovaleryl-CoA <=> 3-Methylcrotonyl-CoA + H2O (R04137, EC 4.2.1.17). Catalysed by enoyl-CoA hydratase: A6E92_08210.
- L-3-Aminoisobutanoate <=> (S)-Methylmalonate semialdehyde. L-3-Aminoisobutanoate + 2-Oxoglutarate <=> (S)-Methylmalonate semialdehyde + L-Glutamate (R04188, EC 2.6.1.22). Catalysed by 4-aminobutyrate aminotransferase / (S)-3-amino-2-methylpropionate transaminase / 5-aminovalerate transaminase: A6E92_07050.

Name of this pathway: Valine, leucine and isoleucine degradation - Streptomyces sp. S8
KEGG pathway strx00280
Class: Metabolism > Amino acid metabolism
